One subsystem of bin3.mdl (vicru93/Community-scale-metabolic-modelling-in-AD), a genome-scale metabolic model of an organism or community that the file does not name: 14 reactions and 16 genes.
The model file names no subsystems; reactions are grouped by the subsystem or pathway that their identifiers have in BiGG, VMH, KEGG or MetaCyc, so a group may be only a fragment of its pathway.

1. ATP:L-glutamate 5-phosphotransferase, EC 2.7.2.11
   ATP + L-Glutamate → ADP + L-Glutamyl 5-phosphate  (cytosol)
   Genes: bin3.fa_assembly.RAST.CDS.701

2. L-glutamate-5-semialdehyde:NADP+ 5-oxidoreductase (phosphorylating), EC 1.2.1.41
   NADPH + H+ + L-Glutamyl 5-phosphate → NADP + Phosphate + L-Glutamate5-semialdehyde  (cytosol)

3. L-glutamate 5-semialdehyde dehydratase (spontaneous)
   L-Glutamate5-semialdehyde → H2O + H+ + 1-Pyrroline-5-carboxylate  (cytosol)

4. L-Proline:NADP+ 5-oxidoreductase, EC 1.5.1.2
   NADP + L-Proline ⇌ NADPH + 2 H+ + 1-Pyrroline-5-carboxylate  (cytosol)
   Genes: bin3.fa_assembly.RAST.CDS.1468_mRNA and bin3.fa_assembly.RAST.CDS.1468

5. L-Proline:NAD+ 5-oxidoreductase, EC 1.5.1.2
   NAD + L-Proline ⇌ NADH + 2 H+ + 1-Pyrroline-5-carboxylate  (cytosol)
   Genes: bin3.fa_assembly.RAST.CDS.1468_mRNA and bin3.fa_assembly.RAST.CDS.1468

6. L-Ornithine:2-oxo-acid aminotransferase, EC 2.6.1.13
   L-Glutamate + L-Glutamate5-semialdehyde → 2-Oxoglutarate + Ornithine  (cytosol)

7. N2-Acetyl-L-ornithine:L-glutamate N-acetyltransferase, EC 2.3.1.35
   L-Glutamate + N-Acetylornithine ⇌ Ornithine + N-Acetyl-L-glutamate  (cytosol)
   Genes: bin3.fa_assembly.RAST.CDS.400

8. Carbamoyl-phosphate:L-ornithine carbamoyltransferase, EC 2.1.3.3
   Ornithine + Carbamoylphosphate → Phosphate + H+ + Citrulline  (cytosol)
   Genes: bin3.fa_assembly.RAST.CDS.1306_mRNA and bin3.fa_assembly.RAST.CDS.1306

9. L-ornithine carboxy-lyase (putrescine-forming), EC 4.1.1.17
   Ornithine + H+ → CO2 + Putrescine  (cytosol)

10. carboxyspermidine:NADP+ oxidoreductase, EC 1.5.1.-, 1.5.1.43
   NADPH + H+ + Putrescine + L-Aspartate4-semialdehyde ⇌ H2O + NADP + (2S)-2-amino-5-[(3-aminopropyl)amino]pentanoate  (cytosol)
   Genes: bin3.fa_assembly.RAST.CDS.34 and bin3.fa_assembly.RAST.CDS.34_mRNA

11. carboxyspermidine carboxy-lyase (spermidine-forming), EC 4.1.1.-, 4.1.1.96
   H+ + (2S)-2-amino-5-[(3-aminopropyl)amino]pentanoate → CO2 + Spermidine  (cytosol)
   Genes: bin3.fa_assembly.RAST.CDS.35_mRNA and bin3.fa_assembly.RAST.CDS.35

12. Acetyl-CoA:L-glutamate N-acetyltransferase, EC 2.3.1.1
   Acetyl-CoA + L-Glutamate → CoA + H+ + N-Acetyl-L-glutamate  (cytosol)
   Genes: bin3.fa_assembly.RAST.CDS.400 or (bin3.fa_assembly.RAST.CDS.529 and bin3.fa_assembly.RAST.CDS.529_mRNA and bin3.fa_assembly.RAST.CDS.1073_mRNA and bin3.fa_assembly.RAST.CDS.1073)

13. L-arginine carboxy-lyase (agmatine-forming), EC 4.1.1.19
   L-Arginine + H+ → CO2 + Agmatine  (cytosol)
   Genes: bin3.fa_assembly.RAST.CDS.1271 and bin3.fa_assembly.RAST.CDS.1271_mRNA

14. rxn05129
   Phosphocreatine → Phosphate + Creatinine  (cytosol)

Subsystem: Arginine and proline metabolism